One subsystem of 450746.0 (lanl/friendlyNets), a genome-scale metabolic model of Coprobacillus sp. 8_1_38FAA: 5 reactions and 4 genes.
The model file names no subsystems; reactions are grouped by the subsystem or pathway that their identifiers have in BiGG, VMH, KEGG or MetaCyc, so a group may be only a fragment of its pathway.

1. sn-Glycero-3-phosphocholine glycerophosphohydrolase, EC 3.1.4.2, 3.1.4.46
   Glycerophosphocholine + H2O -> Choline + H+ + Glycerol-3-phosphate  (cytosol)
   Genes: WP_118432516.1 or WP_118433881.1

2. sn-Glycerol-3-phosphate:NADP+ 2-oxidoreductase, EC 1.1.1.94
   NADP + Glycerol-3-phosphate <-> NADPH + H+ + Glycerone-phosphate  (cytosol)
   Genes: WP_118432957.1

3. sn-Glycerol-3-phosphate:NAD+ 2-oxidoreductase, EC 1.1.1.8, 1.1.1.94
   NAD + Glycerol-3-phosphate <-> NADH + H+ + Glycerone-phosphate  (cytosol)
   Genes: WP_118432957.1

4. CTP:sn-glycerol-3-phosphate cytidylyltransferase, EC 2.7.7.39
   CTP + Glycerol-3-phosphate -> PPi + CDPglycerol  (cytosol)
   Genes: WP_118433726.1

5. sn-Glycero-3-phosphoethanolamine glycerophosphohydrolase, EC 3.1.4.2, 3.1.4.46
   H2O + Glycerophosphoethanolamine -> Aminoethanol + H+ + Glycerol-3-phosphate  (cytosol)
   Genes: WP_118432516.1 or WP_118433881.1

Genes: WP_118432957.1, WP_118432516.1, WP_118433881.1, WP_118433726.1

Subsystem: Glycerophospholipid metabolism